One subsystem of 37330.24 (emmamglass/ProbioticsAndWomensHealth), a genome-scale metabolic model of Nocardia nova: 8 reactions and 7 genes.
The model file names no subsystems; reactions are grouped by the subsystem or pathway that their identifiers have in BiGG, VMH, KEGG or MetaCyc, so a group may be only a fragment of its pathway.
Gene identifiers with a prefix, such as scz:ABE83_10275, appear to be sequence matches in KEGG and can belong to other species.

1. (2E,6E)-Farnesyl-Diphosphate Diphosphate-Lyase [Cyclizing, (+)-Beta-Caryophyllene-Forming], EC 4.2.3.89
   Farnesyldiphosphate <-> PPi + H+ + (+)-(E)-beta-caryophyllene  (cytosol)
   Genes: scz:ABE83_10275

2. (+)-beta-caryophyllene hydrolase [cyclizing, (+)-caryolan-1-ol-forming], EC 3.7.1.15, 4.2.1.138
   (+)-(E)-beta-caryophyllene + H2O <-> (+)-Caryolan-1-ol  (cytosol)
   Genes: scz:ABE83_10275

3. squalene mutase (cyclizing), EC 4.2.1.129
   Supraene + H2O -> 22-Hopanol  (cytosol)
   Genes: nno:NONO_c55610 or plh:VT85_20580

4. squalene mutase (cyclizing), EC 5.4.99.17
   Supraene -> Diploptene  (cytosol)
   Genes: nno:NONO_c55610 or plh:VT85_20580

5. Pentalenene,Nadph:Oxygen 13-Oxidoreductase, EC 1.14.13.133
   Pentalenene + 2 NADPH + 2 O2 + 2 H+ <-> (1R,3aR,5aS,8aR)-1,7,7-trimethyl-1,2,3,3a,5a,6,7,8-octahydrocyclopenta[c]pentalene-4-carbaldehyde + 3 H2O + 2 NADP  (cytosol)
   Genes: sle:sle_13150 or ksk:KSE_03600 or sma:SAVERM_2999

6. 2-Trans,6-Trans-Farnesyl-Diphosphate Diphosphate-Lyase [(1E,4S,5E,7R)-Germacra-1(10),5-Dien-11-Ol-Forming], EC 4.2.3.22
   H2O + Farnesyldiphosphate -> Germacradienol + PPi + H+  (cytosol)
   Genes: sclf:BB341_26965

7. Germacradienol Geosmin-Lyase (Acetone Forming), EC 4.1.99.16
   Germacradienol + H2O <-> Acetone + Geosmin  (cytosol)
   Genes: sclf:BB341_26965

8. 2-Trans,6-Trans-Farnesyl-Diphosphate Diphosphate-Lyase [(-)-Germacrene D-Forming], EC 4.2.3.75
   Farnesyldiphosphate -> (-)-Germacrene D + PPi + H+  (cytosol)
   Genes: sclf:BB341_26965

Subsystem: Sesquiterpenoid and triterpenoid biosynthesis